One subsystem of KBase model GCF_000007765.1, a genome-scale metabolic model of Coxiella burnetii RSA 493: 9 reactions and 6 genes.
The model file names no subsystems; reactions are grouped by the subsystem or pathway that their identifiers have in BiGG, VMH, KEGG or MetaCyc, so a group may be only a fragment of its pathway.

reaction | equation | compartment | EC | gene rule | PMID
(R)-Mevalonate:NADP+ oxidoreductase (CoA acylating) | 2 NADPH + 2 H+ + HMG-CoA => 2 NADP + CoA + Mevalonic acid | cytosol | 1.1.1.34 | - | -
ATP:(R)-mevalonate 5-phosphotransferase | ATP + Mevalonic acid <=> ADP + H+ + 5-phosphomevalonate | cytosol | 2.7.1.36 | CBU_0609 and CBU_0608 | -
ATP:(R)-5-phosphomevalonate phosphotransferase | ATP + H+ + 5-phosphomevalonate => ADP + 5-diphosphomevalonate | cytosol | 2.7.4.2 | - | -
ATP:(R)-5-diphosphomevalonate carboxy-lyase (adding ATP; isopentenyl-diphosphate-forming) | ATP + 5-diphosphomevalonate => ADP + Phosphate + CO2 + Isopentenyldiphosphate | cytosol | 4.1.1.33 | - | -
trans,trans-Farnesyl-diphosphate:isopentenyl-diphosphate farnesyltranstransferase | Isopentenyldiphosphate + Farnesyldiphosphate => PPi + H+ + Geranylgeranyl diphosphate | cytosol | 2.5.1.29 | ispB [CBU_0382] | -
Isopentenyl-diphosphate delta3-delta2-isomerase | Isopentenyldiphosphate <=> DMAPP | cytosol | 5.3.3.2 | mvaD [CBU_0607] | -
Dimethylallyl-diphosphate:isopentenyl-diphosphate | Isopentenyldiphosphate + DMAPP => PPi + H+ + Geranyldiphosphate | cytosol | 2.5.1.1 | CBU_1255 and ispB [CBU_0382] | -
Geranyl-diphosphate:isopentenyl-diphosphate geranyltrans-transferase | Isopentenyldiphosphate + Geranyldiphosphate => PPi + H+ + Farnesyldiphosphate | cytosol | 2.5.1.10 | CBU_1255 and ispB [CBU_0382] | -
Undecaprenyl diphosphate synthase | 8 Isopentenyldiphosphate + Farnesyldiphosphate <=> 8 PPi + 8 H+ + Bactoprenyl diphosphate | cytosol | 2.5.1.31 | uppS [CBU_1382] | -

Genes: ispB, mvaD, CBU_0609, CBU_0608, CBU_1255, uppS

Subsystem: Terpenoid backbone biosynthesis